Chlorocyclohexane and chlorobenzene degradation - Corynebacterium glutamicum MB001
KEGG pathway cgm00361
Organism: Corynebacterium glutamicum MB001 (Prokaryotes > Bacteria > Actinomycetota > Corynebacterium)
Projected from a reference pathway through KEGG orthologs, so not all of it need apply to this organism.
Class: Metabolism > Xenobiotics biodegradation and metabolism

[Reactions]
  2-Chloromaleylacetate => 2-Maleylacetate. 2-Chloromaleylacetate + NADH <=> 2-Maleylacetate + NAD+ + Cl- (R05355, EC 1.3.1.32). Catalysed by maleylacetate reductase: tfdF (cgp_1310), tcbF (cgp_3386).
  Benzene-1,2,4-triol => 2-Maleylacetate. Benzene-1,2,4-triol + Oxygen <=> 2-Maleylacetate (R03891, EC 1.13.11.37). Catalysed by hydroxyquinol 1,2-dioxygenase: cgp_1311, catA3 (cgp_3385).
  2,5-Dichloro-4-oxohex-2-enedioate => 2-Chloro-3-oxoadipate. 2,5-Dichloro-4-oxohex-2-enedioate + 2 NADH + 2 H+ <=> 2-Chloro-3-oxoadipate + Hydrochloric acid + 2 NAD+ (R06848, EC 1.3.1.32). Catalysed by maleylacetate reductase: tfdF, tcbF.
  4-Chlorocatechol => 3-Chloro-cis,cis-muconate. 4-Chlorocatechol + Oxygen <=> 3-Chloro-cis,cis-muconate (R04258, EC 1.13.11.1). Catalysed by catechol 1,2-dioxygenase: catA (cgp_2636).
  3-Chloro-cis,cis-muconate => Protoanemonin. 3-Chloro-cis,cis-muconate <=> Protoanemonin + Hydrochloric acid + CO2 (R05390, EC 5.5.1.1). Catalysed by muconate cycloisomerase: catB (cgp_2635).
  4-Chlorocatechol => 5-Chloro-2-hydroxymuconic semialdehyde. 4-Chlorocatechol + Oxygen <=> 5-Chloro-2-hydroxymuconic semialdehyde (R05406, EC 1.13.11.2). Catalysed by catechol 2,3-dioxygenase: cgp_2290.
  Tetrachlorocatechol => Tetrachloro-cis,cis-muconate. Tetrachlorocatechol + Oxygen <=> Tetrachloro-cis,cis-muconate (R09134, EC 1.13.11.1). Catalysed by catechol 1,2-dioxygenase: catA.
  2,3,5-Trichloromaleylacetate => 2,4-Dichloro-3-oxoadipate. 2,3,5-Trichloromaleylacetate + 2 NADH + 2 H+ <=> 2,4-Dichloro-3-oxoadipate + 2 NAD+ + Hydrochloric acid (R09137, EC 1.3.1.32). Catalysed by maleylacetate reductase: tfdF, tcbF.
  2,3,5-Trichloromaleylacetate => 2,4-Dichloro-3-oxoadipate. 2,3,5-Trichloromaleylacetate + 2 NADPH + 2 H+ <=> 2,4-Dichloro-3-oxoadipate + 2 NADP+ + Hydrochloric acid (R09138, EC 1.3.1.32). Catalysed by maleylacetate reductase: tfdF, tcbF.
